# Cardiolipin Biosynthesis CL(i-13:0/i-16:0/i-21:0/i-17:0) (SMP0058465, PW059390)

Organism: Homo sapiens
Category: Disease

## Summary
Cardiolipin (CL) is an important component of the inner mitochondrial membrane where it constitutes about 20% of the total lipid composition. It is essential for the optimal function of numerous enzymes that are involved in mitochondrial energy metabolism. (Wikipedia) Cardiolipin biosynthesis occurs mainly in the mitochondria, but there also exists an alternative synthesis route for CDP-diacylglycerol that takes place in the endoplasmic reticulum. This second route may supplement this pathway. All membrane-localized enzymes are coloured dark green in the image. First, dihydroxyacetone phosphate (or glycerone phosphate) from glycolysis is used by the cytosolic enzyme glycerol-3-phosphate dehydrogenase [NAD(+)] to synthesize sn-glycerol 3-phosphate. Second, the mitochondrial outer membrane enzyme glycerol-3-phosphate acyltransferase esterifies an acyl-group to the sn-1 position of sn-glycerol 3-phosphate to form 1-acyl-sn-glycerol 3-phosphate (lysophosphatidic acid or LPA). Third, the enzyme 1-acyl-sn-glycerol-3-phosphate acyltransferase converts LPA into phosphatidic acid (PA or 1,2-diacyl-sn-glycerol 3-phosphate) by esterifying an acyl-group to the sn-2 position of the glycerol backbone. PA is then transferred to the inner mitochondrial membrane to continue cardiolipin synthesis. Fourth, magnesium-dependent phosphatidate cytidylyltransferase catalyzes the conversion of PA into CDP-diacylglycerol. Fifth, CDP-diacylglycerol--glycerol-3-phosphate 3-phosphatidyltransferase synthesizes phosphatidylglycerophosphate (PGP). Sixth, phosphatidylglycerophosphatase and protein-tyrosine phosphatase dephosphorylates PGP to form phosphatidylglycerol (PG). Last, cardiolipin synthase catalyzes the synthesis of cardiolipin by transferring a phosphatidyl group from a second CDP-diacylglycerol to PG. It requires a divalent metal cation cofactor. Newly synthesized cardiolipins undergo remodeling, a process carried out by the enzyme tafazzin. A mutated tafazzin gene disrupts this post-synthetic remodeling and causes Barth syndrome (BTHS), an X-linked human disease (PMID: 16973164). BTHS patients seem to lack acyl specificity and consequently, many potential cardiolipin species can exist (PMID: 16226238).

## Proteins
Phosphatidate cytidylyltransferase 2 (CDS2, O95674); Cardiolipin synthase (CRLS1, Q9UJA2); CDP-diacylglycerol--glycerol-3-phosphate 3-phosphatidyltransferase, mitochondrial (PGS1, Q32NB8); Glycerol-3-phosphate acyltransferase 1, mitochondrial (GPAM, Q9HCL2); Glycerol-3-phosphate dehydrogenase [NAD(+)], cytoplasmic (GPD1, P21695); Phosphatidylglycerophosphatase and protein-tyrosine phosphatase 1 (PTPMT1, Q8WUK0); 1-acyl-sn-glycerol-3-phosphate acyltransferase epsilon (AGPAT5, Q9NUQ2)

## Metabolites
CDP-DG(i-13:0/i-16:0); CDP-DG(i-21:0/i-17:0); CL(i-13:0/i-16:0/i-21:0/i-17:0); Coenzyme A; Cytidine monophosphate; Cytidine triphosphate; Dihydroxyacetone phosphate; Glycerol 3-phosphate; Hydrogen Ion; Isohexadecanoyl-CoA; Isotridecanoyl-CoA; LPA(i-13:0/0:0); NAD; NADH; PA(i-13:0/i-16:0); PG(i-13:0/i-16:0); PGP(i-13:0/i-16:0); Phosphate; Pyrophosphate; Water

## Reactions
1. NADH + Dihydroxyacetone phosphate + Hydrogen Ion => NAD + Glycerol 3-phosphate; catalysed by Glycerol-3-phosphate dehydrogenase [NAD(+)], cytoplasmic (GPD1)
2. Isotridecanoyl-CoA + Glycerol 3-phosphate => Coenzyme A + LPA(i-13:0/0:0); catalysed by Glycerol-3-phosphate acyltransferase 1, mitochondrial (GPAM)
3. LPA(i-13:0/0:0) + Isohexadecanoyl-CoA => Coenzyme A + PA(i-13:0/i-16:0); catalysed by 1-acyl-sn-glycerol-3-phosphate acyltransferase epsilon (AGPAT5)
4. PA(i-13:0/i-16:0) + Cytidine triphosphate => CDP-DG(i-13:0/i-16:0) + Pyrophosphate; catalysed by Phosphatidate cytidylyltransferase 2 (CDS2); EC 2.7.7.41
5. CDP-DG(i-13:0/i-16:0) + Glycerol 3-phosphate => Cytidine monophosphate + PGP(i-13:0/i-16:0); catalysed by CDP-diacylglycerol--glycerol-3-phosphate 3-phosphatidyltransferase, mitochondrial (PGS1); EC 2.7.8.5
6. Water + PGP(i-13:0/i-16:0) => PG(i-13:0/i-16:0) + Phosphate; catalysed by Phosphatidylglycerophosphatase and protein-tyrosine phosphatase 1 (PTPMT1)
7. PG(i-13:0/i-16:0) + CDP-DG(i-21:0/i-17:0) => Cytidine monophosphate + CL(i-13:0/i-16:0/i-21:0/i-17:0); catalysed by Cardiolipin synthase (CRLS1)

## Linked pathways
Glycolysis via Dihydroxyacetone phosphate

## References
PMID 16678169, PMID 21173190, PMID 22409430, PMID 18238778, PMID 16460752, PMID 24549054, PMID 7772607, PMID 14702039, PMID 17974005